Purine catabolism in Bifidobacterium bifidum S17
Subsystem of AGORA 1.03 Bifidobacterium bifidum S17, a genome-scale metabolic model of Bifidobacterium bifidum S17. It holds 4 reactions and 6 genes.

1. 5aizc decarboxylase
   5-amino-1-(5-phospho-D-ribosyl)imidazole-4-carboxylate + H+ -> 5-amino-1-(5-phospho-D-ribosyl)imidazole + CO2  (cytosol)
   Genes: 883062.8.peg.1351 or 883062.8.peg.1352

2. adenosine hydrolase, EC 3.2.2.1, 3.2.2.7, 3.2.2.8
   Adenosine + H2O -> Adenine + D-ribose  (cytosol)
   Genes: 883062.8.peg.494

3. 5-Nucleotidase (IMP), EC 3.1.3.5, 3.1.3.99
   H2O + IMP -> Inosine + phosphate  (cytosol)
   Genes: 883062.8.peg.1523

4. Xanthine phosphoribosyltransferase, reversible
   Diphosphate + Xanthosine 5-phosphate <-> 5-Phospho-alpha-D-ribose 1-diphosphate + Xanthine  (cytosol)
   Genes: 883062.8.peg.1459 or 883062.8.peg.859

Genes: 883062.8.peg.1351, 883062.8.peg.1352, 883062.8.peg.494, 883062.8.peg.1523, 883062.8.peg.1459, 883062.8.peg.859